Model Exported from COBRA Toolbox (hongzhonglu/yeast_GEM_multi_omics_analysis): Fatty acid biosynthesis
Organism: Saccharomyces cerevisiae S288C
22 reactions and 10 genes.

- acetyl-CoA + ACP1 ⇌ acetyl-ACP + CoA in the cytoplasm. acetyl-CoA ACP transacylase, encoded by ACP1.
- acetyl-CoA + ATP + bicarbonate → ADP + H+ + malonyl-CoA + phosphate in the cytoplasm. acetyl-CoA carboxylase, reaction, encoded by BPL1 and ACC1.
- acetyl-CoA + 21 H+ + 7 malonyl-CoA + 14 NADPH → 7 CO2 + 7 CoA + 7 H2O + 14 NADP(+) + palmitoyl-CoA in the cytoplasm. fatty-acyl-CoA synthase (n-C16:0CoA), encoded by FAS1 and FAS2.
- acetyl-CoA + 24 H+ + 8 malonyl-CoA + 16 NADPH → 8 CO2 + 8 CoA + 8 H2O + 16 NADP(+) + stearoyl-CoA in the cytoplasm. fatty-acyl-CoA synthase (n-C18:0CoA), encoded by FAS1 and FAS2.
- malonyl-CoA + ACP1 ⇌ carboxyacetyl-ACP + CoA in the cytoplasm. malonyl-CoA-ACP transacylase, encoded by ACP1 and MCT1.
- CoA + ATP + laurate ⇌ lauroyl-CoA + AMP + diphosphate in the cytoplasm. fatty-acid--CoA ligase (dodecanoate), ER membrane, encoded by FAA1.
- CoA + ATP + myristate ⇌ myristoyl-CoA + AMP + diphosphate in the cytoplasm. fatty-acid--CoA ligase (tetradecanoate), ER membrane, encoded by FAA4 or FAA1.
- CoA + ATP + palmitate ⇌ palmitoyl-CoA + AMP + diphosphate in the cytoplasm. fatty-acid--CoA ligase (hexadecanoate), ER membrane, encoded by FAA4 or FAA1.
- CoA + ATP + palmitoleate ⇌ palmitoleoyl-CoA(4-) + AMP + diphosphate in the cytoplasm. fatty-acid--CoA ligase (hexadecenoate), ER membrane, encoded by FAA4 or FAA1.
- CoA + ATP + stearate ⇌ stearoyl-CoA + AMP + diphosphate in the cytoplasm. fatty-acid--CoA ligase (octadecanoate), ER membrane, encoded by FAA4 or FAA1.
- CoA + ATP + oleate ⇌ oleoyl-CoA + AMP + diphosphate in the cytoplasm. fatty-acid--CoA ligase (octadecenoate), ER membrane, encoded by FAA4 or FAA1.
- CoA + ATP + laurate ⇌ diphosphate + AMP + lauroyl-CoA in the cytoplasm. fatty-acid--CoA ligase (dodecanoate), lipid particle, encoded by FAA1.
- CoA + ATP + myristate ⇌ diphosphate + AMP + myristoyl-CoA in the cytoplasm. fatty-acid--CoA ligase (tetradecanoate), lipid particle, encoded by FAA4 or FAA1.
- CoA + ATP + palmitate ⇌ diphosphate + AMP + palmitoyl-CoA in the cytoplasm. fatty-acid--CoA ligase (hexadecanoate), lipid particle, encoded by FAA4 or FAA1.
- CoA + ATP + palmitoleate ⇌ diphosphate + AMP + palmitoleoyl-CoA(4-) in the cytoplasm. fatty-acid--CoA ligase (hexadecenoate), lipid particle, encoded by FAA4 or FAA1.
- CoA + ATP + stearate ⇌ diphosphate + AMP + stearoyl-CoA in the cytoplasm. fatty-acid--CoA ligase (octadecanoate), lipid particle, encoded by FAA4 or FAA1.
- CoA + ATP + oleate ⇌ diphosphate + AMP + oleoyl-CoA in the cytoplasm. fatty-acid--CoA ligase (octadecenoate), lipid particle, encoded by FAA4 or FAA1.
- ATP + CoA + arachidate ⇌ AMP + diphosphate + icosanoyl-CoA in the cytoplasm. fatty-acid--CoA ligase (arachidate), cell envelope, encoded by FAA3.
- ATP + CoA + behenate ⇌ AMP + diphosphate + docosanoyl-CoA in the cytoplasm. fatty-acid--CoA ligase (behenate), cell envelope, encoded by FAA3.
- ATP + CoA + lignoceric acid ⇌ AMP + diphosphate + tetracosanoyl-CoA in the cytoplasm. fatty-acid--CoA ligase (lignoceric acid), cell envelope, encoded by FAA3.
- ATP + CoA + cerotic acid ⇌ AMP + diphosphate + hexacosanoyl-CoA in the cytoplasm. fatty-acid--CoA ligase (cerotic acid), cell envelope, encoded by FAA3.
- ATP + CoA + (9Z,12Z)-octadecadienoate → AMP + diphosphate + trans-2,cis-9-octadecadienoyl-CoA in the cytoplasm. long-chain-fatty-acid---CoA ligase, encoded by FAA1 or FAA2 or FAA4 or FAA3. metabolites observed in metabolomics data (PR #156)

Genes: ACP1, BPL1, ACC1, MCT1, FAS1, FAS2, FAA1, FAA4, FAA3, FAA2